Pathway: Nicotinate and nicotinamide metabolism - Chlamydia trachomatis RC-J/966
KEGG pathway ctmj00760
Organism: Chlamydia trachomatis RC-J/966 (Prokaryotes > Bacteria > Chlamydiota > Chlamydia)
The steps and any description are KEGG's general ones. This genome's genes are matched to them by orthology.
Class: Metabolism > Metabolism of cofactors and vitamins

[Reactions]
- Nicotinate D-ribonucleotide => Nicotinate D-ribonucleoside. Nicotinate D-ribonucleotide + H2O <=> Nicotinate D-ribonucleoside + Orthophosphate (R03346, EC 3.1.3.5). Catalysed by 5'/3'-nucleotidase: surE (CTRC966_01130).
- Nicotinamide D-ribonucleotide => Nicotinamide-beta-riboside. Nicotinamide D-ribonucleotide + H2O <=> Nicotinamide-beta-riboside + Orthophosphate (R02323, EC 3.1.3.5). Catalysed by 5'/3'-nucleotidase: surE.

[Compounds on the reference map, across all species]
NAD+; NADP+; Pyruvate; Succinate; L-Aspartate; Glycerone phosphate; Fumarate; Nicotinamide; Propanoate; Succinate semialdehyde; Nicotinate; 4-Aminobutanoate; Nicotinamide D-ribonucleotide; Nicotine; Deamino-NAD+; 2,3-Dimethylmaleate; 6-Hydroxynicotinate; (S)-6-Hydroxynicotine; 2,5-Dihydroxypyridine; Nicotinate D-ribonucleotide; 6-Hydroxypseudooxynicotine; Maleic acid; Maleamate; Methylitaconate; 1-Methylnicotinamide; 2-Methyleneglutarate; (R)-6-Hydroxynicotine; 2,6-Dihydroxypyridine; Nicotinamide-beta-riboside; 2,3,6-Trihydroxypyridine; (2R,3S)-2,3-Dimethylmalate; Quinolinate; 6-Oxo-1,4,5,6-tetrahydronicotinate; Nicotinurate; Iminoaspartate; Nicotinate D-ribonucleoside; N1-Methyl-2-pyridone-5-carboxamide; N1-Methyl-4-pyridone-5-carboxamide; 1-Methylpyrrolinium; 2,6-Dihydroxynicotinate; 2,6-Dihydroxypseudooxynicotine; 4-Methylaminobutyrate; 2,6-Dihydroxy-N-methylmyosmine; Blue pigment; 2-Formylglutarate; (R)-Nicotine; (S)-2-(Hydroxymethyl)glutarate; N-Formylmaleamic acid; 4-Oxo-1-(3-pyridyl)-1-butanone; 3-Succinoylpyridine; 6-Hydroxy-3-succinoylpyridine; Pseudooxynicotine; 3,3'-Bipyridine-2,2',5,5',6,6'-hexol; N-Methylmyosmine; 5-(6-Hydroxypyridin-3-yl)-1-methyl-3,4-dihydro-2H-pyrrol-1-ium

[Related pathways]
- Citrate cycle (TCA cycle); Alanine, aspartate and glutamate metabolism; Pyruvate metabolism
